Path2Models BMID000000141264: Porphyrin and chlorophyll metabolism
Organism: Acetobacter pasteurianus IFO 3283-12
44 reactions and 35 genes.
The model assigns no subsystems; reactions are grouped by the KEGG pathway of their KEGG reaction, so a group may be only a fragment of its pathway. Arrows are two-way because the pipeline did not curate directions.

1. succinyl-CoA:glycine C-succinyltransferase (decarboxylating), EC 2.3.1.37
   H(+) + glycine + succinyl-CoA(5-) <-> CoA + CO(2) + 5-aminolevulinate  (intracellular)
   Genes: APA12_00410
   KEGG R00830

2. 5-aminolevulinate hydro-lyase (adding 5-aminolevulinate and cyclizing; porphobilinogen-forming), EC 4.2.1.24
   H(+) + 2 H2O + porphobilinogen(1-) <-> 2 5-aminolevulinate  (intracellular)
   Genes: APA12_19380
   KEGG R00036

3. coproporphyrinogen-III:S-adenosyl-L-methionine oxidoreductase(decarboxylating), EC 1.3.99.22
   2 CO(2) + 2 5'-deoxyadenosine + protoporphyrinogen(2-) + 2 L-methionine zwitterion <-> 2 S-adenosyl-L-methionine + coproporphyrinogen III(4-)  (intracellular)
   Genes: APA12_23250 or APA12_25630 or APA12_08060
   KEGG R06895

4. S-adenosyl-L-methionine:uroporphyrin-III C-methyltransferase, EC 2.1.1.107
   H(+) + 2 S-adenosyl-L-homocysteine + dihydrosirohydrochlorin <-> 2 S-adenosyl-L-methionine + uroporphyrinogen III(8-)  (intracellular)
   Genes: APA12_21940
   KEGG R03194

5. S-adenosyl-L-methionine:cobalt-factor-II C20-methyltransferase, EC 2.1.1.151
   H(+) + S-adenosyl-L-homocysteine + cobalt-factor III <-> S-adenosyl-L-methionine + cobalt-sirohydrochlorin  (intracellular)
   Genes: APA12_14540
   KEGG R05808

6. R05809, EC 2.1.1.131
   S-adenosyl-L-homocysteine + cobalt-precorrin 4 <-> S-adenosyl-L-methionine + cobalt-precorrin 3  (intracellular)
   Genes: APA12_14530
   KEGG R05809

7. cobalt-precorrin-4 methyltransferase, EC 2.1.1.133
   H(+) + S-adenosyl-L-homocysteine + cobalt-precorrin 5 <-> S-adenosyl-L-methionine + cobalt-precorrin 4  (intracellular)
   Genes: APA12_14490
   KEGG R05810

8. S-adenosyl-L-methionine:precorrin-4 C20-methyltransferase, EC 2.1.1.130
   H(+) + precorrin-3A(7-) + S-adenosyl-L-homocysteine <-> S-adenosyl-L-methionine + dihydrosirohydrochlorin  (intracellular)
   Genes: APA12_14540
   KEGG R03948

9. S-adenosyl-L-methionine:precorrin-3B C17-methyltransferase, EC 2.1.1.131
   2 H(+) + precorrin-4(8-) + S-adenosyl-L-homocysteine <-> precorrin-3B(7-) + S-adenosyl-L-methionine  (intracellular)
   Genes: APA12_14530
   KEGG R05180

10. S-adenosyl-L-methionine:precorrin-4 C11 methyltransferase, EC 2.1.1.133
   H(+) + precorrin-5(8-) + S-adenosyl-L-homocysteine <-> precorrin-4(8-) + S-adenosyl-L-methionine  (intracellular)
   Genes: APA12_14490
   KEGG R05181

11. S-Adenosyl-L-methionine:1-precorrin-6Y C5,15-methyltransferase (C-12-decarboxylating), EC 2.1.1.132
   2 H(+) + CO(2) + precorrin-8X(7-) + 2 S-adenosyl-L-homocysteine <-> 2 S-adenosyl-L-methionine + precorrin-6B  (intracellular)
   Genes: APA12_14510
   KEGG R05149

12. S-adenosyl-L-methionine:cobalt-precorrin-5B (C1)-methyltransferase, EC 2.1.1.195
   2 H(+) + S-adenosyl-L-homocysteine + cobalt-precorrin-6A <-> S-adenosyl-L-methionine + Cobalt-precorrin 5B  (intracellular)
   Genes: APA12_14480
   KEGG R07773

13. cobalt-precorrin 5A acylhydrolase, EC 3.7.1.12
   H(+) + acetaldehyde + Cobalt-precorrin 5B <-> 2 H(+) + H2O + cobalt-precorrin 5  (intracellular)
   Genes: APA12_14500
   KEGG R07772

14. precorrin-6Y:NADP+ oxidoreductase, EC 1.3.1.54
   H(+) + H(+) + precorrin-6A + NADPH <-> NADP(+) + precorrin-6B  (intracellular)
   Genes: APA12_14520
   KEGG R05150

15. R05812, EC 1.3.1.54
   H(+) + cobalt-precorrin-6A + NADPH <-> NADP(+) + cobalt-dihydro-precorrin 6  (intracellular)
   Genes: APA12_14520
   KEGG R05812

16. precorrin-3A,NADH:oxygen oxidoreductase (20-hydroxylating), EC 1.14.13.83
   H(+) + NADH(2-) + precorrin-3A(7-) + dioxygen <-> precorrin-3B(7-) + H2O + NAD(+)  (intracellular)
   Genes: APA12_14560
   KEGG R05217

17. S-Adenosyl-L-methionine:uroporphyrin-III C-methyltransferase, EC 1.3.1.76, 2.1.1.107
   H(+) + NADH(2-) + sirohydrochlorin <-> NAD(+) + dihydrosirohydrochlorin  (intracellular)
   Genes: APA12_21940
   KEGG R03947

18. Uroporphyrinogen-III carboxy-lyase, EC 4.1.1.37
   4 H(+) + uroporphyrinogen III(8-) <-> 4 CO(2) + coproporphyrinogen III(4-)  (intracellular)
   Genes: APA12_26790
   KEGG R03197

19. Coproporphyrinogen:oxygen oxidoreductase(decarboxylating), EC 1.3.3.3
   2 H(+) + dioxygen + coproporphyrinogen III(4-) <-> 2 CO(2) + 2 H2O + protoporphyrinogen(2-)  (intracellular)
   Genes: APA12_08060 or APA12_23250 or APA12_25630
   KEGG R03220

20. Uroporphyrinogen I carboxy-lyase, EC 4.1.1.37
   4 H(+) + uroporphyrinogen I <-> 4 CO(2) + coproporphyrinogen I  (intracellular)
   Genes: APA12_26790
   KEGG R04972

21. Hydroxymethylbilane hydro-lyase(cyclizing), EC 4.2.1.75
   H2O + uroporphyrinogen III(8-) <-> preuroporphyrinogen(8-)  (intracellular)
   Genes: APA12_07980
   KEGG R03165

22. porphobilinogen:(4-[2-carboxyethyl]-3-[carboxymethyl]pyrrol-2-yl)methyltransferase (hydrolysing), EC 2.5.1.61, 4.2.1.24, 4.3.1.8
   H2O + 4 porphobilinogen(1-) <-> 4 NH4(+) + preuroporphyrinogen(8-)  (intracellular)
   Genes: APA12_07970
   KEGG R00084

23. protoheme IX farnesyltransferase, EC 2.5.1.-
   H2O + heme b + Farnesyl diphosphate <-> diphosphate(3-) + ferroheme o  (intracellular)
   Genes: APA12_16820
   KEGG R07411

24. R07412
   ferroheme o <-> heme a  (intracellular)
   Genes: APA12_00780
   KEGG R07412

25. L-glutamate:tRNA(Glu) ligase (AMP-forming), EC 6.1.1.17, 6.1.1.24
   ATP + L-glutamate + tRNA(Glu) <-> diphosphate(3-) + AMP + L-glutamyl-tRNA(Glu)  (intracellular)
   Genes: APA12_07620 or APA12_19180
   KEGG R05578

26. R05222, EC 2.7.7.62
   H(+) + GTP + adenosylcobinamide phosphate(1-) <-> diphosphate(3-) + adenosylcobinamide-GDP  (intracellular)
   Genes: APA12_22420
   KEGG R05222

27. R05223, EC 2.7.8.26
   H(+) + GMP(3-) + adenosylcobalamin <-> adenosylcobinamide-GDP + alpha-ribazole  (intracellular)
   Genes: APA12_22440
   KEGG R05223

28. R04594, EC 3.1.3.73
   alpha-ribazole + phosphate <-> alpha-ribazole 5'-phosphate(2-) + H2O  (intracellular)
   Genes: APA12_22500
   KEGG R04594

29. Nicotinate-nucleotide:dimethylbenzimidazole phospho-D-ribosyltransferase, EC 2.4.2.21
   H(+) + alpha-ribazole 5'-phosphate(2-) + nicotinate <-> 5,6-dimethylbenzimidazole + nicotinate beta-D-ribonucleotide  (intracellular)
   Genes: APA12_22430
   KEGG R04148

30. protoheme ferro-lyase (protoporphyrin-forming), EC 4.99.1.1
   2 H(+) + heme b <-> Fe(2+) + Protoporphyrin  (intracellular)
   Genes: APA12_25420
   KEGG R00310

31. S-Adenosyl-L-methionine:uroporphyrin-III C-methyltransferase, EC 4.99.1.4
   H(+) + 2 H(+) + siroheme <-> Fe(2+) + sirohydrochlorin  (intracellular)
   Genes: APA12_21940
   KEGG R02864

32. Precorrin 8X 11,12-methylmutase, EC 5.4.1.2
   H(+) + precorrin-8X(7-) <-> hydrogenobyrinate  (intracellular)
   Genes: APA12_14550
   KEGG R05177

33. R05224, EC 6.3.5.9
   2 H2O + 2 ATP + 2 L-glutamine zwitterion + hydrogenobyrinate <-> 2 H(+) + 2 ADP + 2 L-glutamate + 2 phosphate + hydrogenobyrinate a,c-diamide  (intracellular)
   Genes: APA12_22510
   KEGG R05224

34. cobyrinate:L-glutamine amido-ligase (ADP-forming), EC 6.3.5.11
   2 H(+) + 2 ADP + 2 L-glutamate + 2 phosphate + cob(II)yrinic acid a,c diamide(4-) <-> cob(II)yrinate(6-) + 2 H2O + 2 ATP + 2 L-glutamine zwitterion  (intracellular)
   Genes: APA12_22510
   KEGG R05815

35. R05814, EC 5.4.1.2
   cob(II)yrinate(6-) <-> cobalt-precorrin-8X  (intracellular)
   Genes: APA12_14550
   KEGG R05814

36. R05225, EC 6.3.5.10
   4 H(+) + 4 ADP + adenosylcobyrate + 4 L-glutamate + 4 phosphate <-> adenosylcob(III)yrinate a,c-diamide + 4 H2O + 4 ATP + 4 L-glutamine zwitterion  (intracellular)
   Genes: APA12_22480
   KEGG R05225

37. ATP:cob(I)yrinic acid-a,c-diamide Cobeta-adenosyltransferase, EC 2.5.1.17
   H(+) + ATP + Cob(I)yrinate a,c diamide <-> adenosylcob(III)yrinate a,c-diamide + triphosphate(4-)  (intracellular)
   Genes: APA12_22490
   KEGG R05220

38. ATP:cobinamide Cobeta-adenosyltransferase, EC 2.5.1.17
   H(+) + cob(I)inamide + ATP <-> triphosphate(4-) + adenosylcobinamide  (intracellular)
   Genes: APA12_22490
   KEGG R07268

39. R05221, EC 2.7.1.156
   H(+) + ADP + adenosylcobinamide phosphate(1-) <-> ATP + adenosylcobinamide  (intracellular)
   Genes: APA12_22420
   KEGG R05221

40. R06558, EC 2.7.1.156
   H(+) + GTP + adenosylcobinamide <-> H(+) + GDP(2-) + adenosylcobinamide phosphate(1-)  (intracellular)
   Genes: APA12_22420
   KEGG R06558

41. adenosylcobyric acid:(R)-1-aminopropan-2-yl phosphate ligase, EC 6.3.1.10
   H(+) + ADP + adenosylcobinamide phosphate(1-) + phosphate <-> (R)-1-ammoniopropan-2-yl phosphate(1-) + ATP + adenosylcobyrate  (intracellular)
   Genes: APA12_22450 or APA12_22460
   KEGG R06529

42. adenosylcobyric acid:(R)-1-aminopropan-2-ol ligase (ADP-forming), EC 6.3.1.10
   H(+) + adenosylcobinamide + ADP + phosphate <-> (2R)-2-hydroxypropylammonium + ATP + adenosylcobyrate  (intracellular)
   Genes: APA12_22450 or APA12_22460
   KEGG R07302

43. adenosylcobinamide amidohydrolase, EC 3.5.1.90
   H2O + adenosylcobinamide <-> (2R)-2-hydroxypropylammonium + adenosylcobyrate  (intracellular)
   Genes: APA12_22450 or APA12_22460
   KEGG R05226

44. hydrogenobyrinic-acid-a,c-diamide:cobalt cobalt-ligase (ADP-forming), EC 6.6.1.2
   H2O + ATP + Co(2+) + hydrogenobyrinate a,c-diamide <-> 3 H(+) + ADP + phosphate + cob(II)yrinic acid a,c diamide(4-)  (intracellular)
   Genes: APA12_11100 or APA12_11110 or APA12_22520
   KEGG R05227